De Novo Triacylglycerol Biosynthesis TG(14:1(9Z)/18:2(9Z,12Z)/20:3(5Z,8Z,11Z)) (SMP0020944, PW021819)

Organism: Homo sapiens
Category: Metabolic

Summary
A triglyceride (TG, triacylglycerol, TAG, or triacylglyceride) is an ester derived from glycerol and three fatty acids. Triglycerides are the main constituents of body fat in humans and other animals, as well as vegetable fat. They are also present in the blood to enable the bidirectional transference of adipose fat and blood glucose from the liver, and are a major component of human skin oils. (Wikipedia) De novo biosynthesis of triglycerides is also known as the phosphatidic acid pathway, and it is mainly associated with the liver and adipose tissue. All membrane-localized enzymes are coloured dark green in the image. First, dihydroxyacetone phosphate (or glycerone phosphate) from glycolysis is used by the cytosolic enzyme glycerol-3-phosphate dehydrogenase [NAD(+)] to synthesize sn-glycerol 3-phosphate. Second, the mitochondrial outer membrane enzyme glycerol-3-phosphate acyltransferase esterifies an acyl-group to the sn-1 position of sn-glycerol 3-phosphate to form 1-acyl-sn-glycerol 3-phosphate (lysophosphatidic acid or LPA). The next three steps are localized to the endoplasmic reticulum membrane. The enzyme 1-acyl-sn-glycerol-3-phosphate acyltransferase converts LPA into phosphatidic acid (1,2-diacyl-sn-glycerol 3-phosphate) by esterifying an acyl-group to the sn-2 position of the glycerol backbone. Next, magnesium-dependent phosphatidate phosphatase catalyzes the conversion of phosphatidic acid into diacylglycerol. Last, the enzyme diacylglycerol O-acyltransferase synthesizes triacylglycerol from diacylglycerol and a fatty acyl-CoA.

Steps
1. NADH + Dihydroxyacetone phosphate + Hydrogen Ion => NAD + Glycerol 3-phosphate; catalysed by Glycerol-3-phosphate dehydrogenase [NAD(+)], cytoplasmic (GPD1)
2. Myristoleoyl-CoA + Glycerol 3-phosphate => Coenzyme A + LPA(14:1(9Z)/0:0); catalysed by Glycerol-3-phosphate acyltransferase 1, mitochondrial (GPAM)
3. Linoleoyl-CoA + LPA(14:1(9Z)/0:0) => Coenzyme A + PA(14:1(9Z)/18:2(9Z,12Z)); catalysed by 1-acyl-sn-glycerol-3-phosphate acyltransferase alpha (AGPAT1)
4. Water + PA(14:1(9Z)/18:2(9Z,12Z)) => DG(14:1(9Z)/18:2(9Z,12Z)/0:0) + Phosphate; catalysed by Phosphatidate phosphatase LPIN1 (LPIN1)
5. DG(14:1(9Z)/18:2(9Z,12Z)/0:0) + Meadoyl-CoA => Coenzyme A + TG(14:1(9Z)/18:2(9Z,12Z)/20:3(5Z,8Z,11Z)); catalysed by Diacylglycerol O-acyltransferase 1 (DGAT1)

Linked pathways
Glycolysis via Dihydroxyacetone phosphate

Proteins
Glycerol-3-phosphate acyltransferase 1, mitochondrial (GPAM, Q9HCL2); Glycerol-3-phosphate dehydrogenase [NAD(+)], cytoplasmic (GPD1, P21695); 1-acyl-sn-glycerol-3-phosphate acyltransferase alpha (AGPAT1, Q99943); Diacylglycerol O-acyltransferase 1 (DGAT1, O75907); Phosphatidate phosphatase LPIN1 (LPIN1, Q14693)

Metabolites
Coenzyme A; DG(14:1(9Z)/18:2(9Z,12Z)/0:0); Dihydroxyacetone phosphate; Glycerol 3-phosphate; Hydrogen Ion; LPA(14:1(9Z)/0:0); Linoleoyl-CoA; Meadoyl-CoA; Myristoleoyl-CoA; NAD; NADH; PA(14:1(9Z)/18:2(9Z,12Z)); Phosphate; TG(14:1(9Z)/18:2(9Z,12Z)/20:3(5Z,8Z,11Z)); Water

References
PMID 18238778, PMID 21873652, PMID 16214399, PMID 8944226, PMID 24549054, PMID 7772607, PMID 14702039, PMID 17974005